One subsystem of GCA_000024265.1 (dienerlab/2026_strain_course), a genome-scale metabolic model of an organism or community that the file does not name: 3 reactions and 1 gene.

1. 3-oxoadipate:NAD+ oxidoreductase, EC 1.3.1.32
   H+ + NADH + Maleylacetate -> NAD + 3-Oxoadipate  (cytosol)
   Genes: CP001726_1_1834

2. 3-oxoadipate:NADP+ oxidoreductase, EC 1.3.1.32
   H+ + NADPH + Maleylacetate -> NADP + 3-Oxoadipate  (cytosol)
   Genes: CP001726_1_1834

3. maleylacetate reductase, EC 1.3.1.32
   H+ + NADH + 5-Methylmaleylacetate -> NAD + 2-Methyl-3-oxoadipate  (cytosol)
   Genes: CP001726_1_1834

Subsystem: 2,4,6-trichlorophenol degradation